Path2Models BMID000000141437: genome-scale metabolic model of Arcobacter butzleri ED-1
Generated automatically from KEGG and MetaCyc with the SuBliMinaL Toolbox for the Path2Models project (PMID 24180668). The file also holds 731 placeholder transport steps without genes, one for each metabolite, which are not listed.

The model has 682 reactions, 1404 metabolites and 415 genes. Metabolites by compartment: intracellular 686, extracellular 685, biomass 33.
The model assigns no subsystems; reactions are grouped by the KEGG pathway of their KEGG reaction, so a group may be only a fragment of its pathway. Arrows are two-way because the pipeline did not curate directions.

Subsystems (reactions, genes):
- Purine metabolism: 64, 49
- Fatty acid biosynthesis: 42, 10
- Pyrimidine metabolism: 37, 34
- Phenylalanine, tyrosine and tryptophan biosynthesis: 29, 19
- Arginine and proline metabolism: 28, 19
- Pyruvate metabolism: 27, 33
- Cysteine and methionine metabolism: 26, 17
- Valine, leucine and isoleucine biosynthesis: 24, 12
- Glycolysis / Gluconeogenesis: 23, 23
- Citrate cycle (TCA cycle): 23, 24
- Aminoacyl-tRNA biosynthesis: 23, 26
- Amino sugar and nucleotide sugar metabolism: 22, 17
- Nitrogen metabolism: 22, 14
- Methane metabolism: 21, 25
- Carbon fixation pathways in prokaryotes: 20, 41
- Alanine, aspartate and glutamate metabolism: 20, 18
- Glycerophospholipid metabolism: 19, 13
- Pantothenate and CoA biosynthesis: 19, 15
- Lipopolysaccharide biosynthesis: 19, 15
- Folate biosynthesis: 19, 15
- Carbon fixation in photosynthetic organisms: 18, 13
- Glycine, serine and threonine metabolism: 18, 19
- Reactions with no subsystem: 18, 37
- Porphyrin and chlorophyll metabolism: 17, 17
- Biotin metabolism: 16, 10
- Glyoxylate and dicarboxylate metabolism: 15, 20
- One carbon pool by folate: 15, 12
- Lysine biosynthesis: 15, 13
- Terpenoid backbone biosynthesis: 15, 10
- Peptidoglycan biosynthesis: 14, 10
- Pentose phosphate pathway: 13, 9
- Nicotinate and nicotinamide metabolism: 13, 7
- Valine, leucine and isoleucine degradation: 10, 8
- Histidine metabolism: 10, 10
- Selenocompound metabolism: 10, 12
- Ubiquinone and other terpenoid-quinone biosynthesis: 9, 6
- Sulfur metabolism: 9, 7
- Thiamine metabolism: 9, 10
- Riboflavin metabolism: 9, 7
- Fructose and mannose metabolism: 8, 5
- Vitamin B6 metabolism: 8, 5
- D-Glutamine and D-glutamate metabolism: 6, 8
- Glutathione metabolism: 6, 4
- Phenylalanine metabolism: 6, 4
- Streptomycin biosynthesis: 6, 9
- Propanoate metabolism: 6, 11
- Biosynthesis of unsaturated fatty acids: 5, 4
- C5-Branched dibasic acid metabolism: 5, 7
- Inositol phosphate metabolism: 4, 3
- Butanoate metabolism: 4, 9
- Polyketide sugar unit biosynthesis: 4, 6
- Glycerolipid metabolism: 4, 4
- Ether lipid metabolism: 4, 1
- Lipoic acid metabolism: 4, 2
- Starch and sucrose metabolism: 3, 3
- Galactose metabolism: 3, 4
- Cyanoamino acid metabolism: 3, 4
- Glucosinolate biosynthesis: 3, 1
- beta-Alanine metabolism: 3, 3
- Tyrosine metabolism: 3, 2
- Xylene degradation: 3, 2
- Taurine and hypotaurine metabolism: 3, 8
- D-Alanine metabolism: 3, 4
- Phenylpropanoid biosynthesis: 3, 1
- Pentose and glucuronate interconversions: 2, 2
- Novobiocin biosynthesis: 2, 3
- Isoquinoline alkaloid biosynthesis: 2, 2
- Benzoate degradation: 2, 2
- Dioxin degradation: 2, 2
- Tropane, piperidine and pyridine alkaloid biosynthesis: 2, 2
- alpha-Linolenic acid metabolism: 2, 1
- Lysine degradation: 1, 1
- Benzoxazinoid biosynthesis: 1, 1
- Biosynthesis of vancomycin group antibiotics: 1, 1
- Tetracycline biosynthesis: 1, 4
- Aflatoxin biosynthesis: 1, 4
- Linoleic acid metabolism: 1, 1
- Arachidonic acid metabolism: 1, 1
- Zeatin biosynthesis: 1, 1
- Biosynthesis of ansamycins: 1, 1
- Phosphonate and phosphinate metabolism: 1, 1
- Nitrotoluene degradation: 1, 1

Biomass reaction BIOMASS_REACTION: glycine + L-tyrosine zwitterion + L-aspartate(1-) + L-lysinium(1+) + L-threonine zwitterion + L-isoleucine zwitterion + L-leucine zwitterion + L-valine zwitterion + L-argininium(1+) + L-asparagine zwitterion + glutamate(1-) + L-glutamine zwitterion + L-proline + L-histidine zwitterion + L-alanine zwitterion + L-serine + L-cysteine zwitterion + L-methionine zwitterion + L-phenylalanine + L-tryptophan zwitterion + AMP + GMP(3-) + CMP + UMP(2-) + dAMP + dGMP(2-) + dCMP(2-) + dTMP + glycogen + ATP => ADP + phosphate + biomass